Quorum sensing - Sulfolobus sp. S-194
KEGG pathway sull02024
Organism: Sulfolobus sp. S-194 (Prokaryotes > Archaea > Thermoproteota > Sulfolobus)
Derived from the reference map by orthology, which does not show that the pathway is active here.
Only part of this genome's gene assignments is listed here.
Class: Cellular Processes > Cellular community - prokaryotes

Quorum sensing (QS) is a regulatory system that allows bacteria to share information about cell density and adjust gene expression accordingly. All QS bacteria produce and release chemical signal molecules called autoinducers (AIs) that increase in concentration as a function of cell density. The most commonly studied AIs belong to one of the following three categories: acylated homoserine lactones, also referred to as AI-1, used by Gram-negative bacteria; peptide signals, used by Gram-positive bacteria; and AI-2, used by both Gram-negative and Gram-positive bacteria. QS can be divided into at least 4 steps: production of AIs by the bacterial cell; release of AIs, either actively or passively, into the surrounding environment; recognition of AIs by specific receptors; and leading to changes in gene regulation once they exceed a threshold concentration. The processes controlled by QS include virulence, competence, conjugation, antibiotic production, motility, sporulation, and biofilm formation.

## Genes
* EWF20_08325: anthranilate synthase component I [K01657; EC 4.1.3.27]
* EWF20_08995: long-chain fatty acid--CoA ligase [K01897; EC 6.2.1.3]
* EWF20_00125: ABC transporter ATP-binding protein [K02032]
* EWF20_00075: ABC transporter substrate-binding protein [K02035]
* secY (EWF20_03335): preprotein translocase subunit SecY [K03076]
* ftsY (EWF20_08885): fused signal recognition particle receptor [K03110]
